One subsystem of Path2Models BMID000000142271, a genome-scale metabolic model of Bartonella vinsonii subsp. berkhoffii (strain Winnie): 23 reactions and 25 genes.
The model assigns no subsystems; reactions are grouped by the KEGG pathway of their KEGG reaction, so a group may be only a fragment of its pathway. Arrows are two-way because the pipeline did not curate directions.

- H(+) + acetate + ATP ⇌ diphosphate(3-) + acetyl AMP in the intracellular. ATP:acetate adenylyltransferase (EC 6.2.1.1), encoded by BVwin_13960. KEGG R00316.
- H(+) + AMP + acetyl-CoA(4-) ⇌ CoA + acetyl AMP in the intracellular. acetyl adenylate:CoA acetyltransferase (EC 6.2.1.1), encoded by BVwin_13960. KEGG R00236.
- pyruvate + ATP + phosphate ⇌ H(+) + diphosphate(3-) + AMP + phosphoenolpyruvate in the intracellular. ATP:pyruvate,phosphate phosphotransferase (EC 2.7.9.1), encoded by BVwin_03560. KEGG R00206.
- pyruvate + ATP ⇌ H(+) + ADP + phosphoenolpyruvate in the intracellular. ATP:pyruvate 2-O-phosphotransferase (EC 2.7.1.40), encoded by BVwin_13680 or BVwin_04920. KEGG R00200.
- pyruvate + ribonucleoside triphosphate ⇌ ribonucleoside diphosphate + phosphoenolpyruvate in the intracellular. NTP:pyruvate O2-phosphotransferase (EC 2.7.1.40), encoded by BVwin_13680. KEGG R02320.
- H2O + pyruvate + ATP ⇌ 2 H(+) + AMP + phosphoenolpyruvate + phosphate in the intracellular. ATP:pyruvate,water phosphotransferase (EC 2.7.9.2), encoded by BVwin_13680. KEGG R00199.
- H(+) + malonyl-CoA(5-) + ADP + phosphate ⇌ acetyl-CoA(4-) + ATP + bicarbonate in the intracellular. Acetyl-CoA:carbon-dioxide ligase (ADP-forming) (EC 6.4.1.2), encoded by BVwin_00320 or BVwin_06710 or BVwin_06720 or BVwin_14920. KEGG R00742.
- dihydrolipoylprotein + acetyl-CoA(4-) ⇌ CoA + [Dihydrolipoyllysine-residue acetyltransferase] S-acetyldihydrolipoyllysine in the intracellular. acetyl-CoA:enzyme N6-(dihydrolipoyl)lysine S-acetyltransferase (EC 2.3.1.12), encoded by BVwin_05160 or BVwin_05140 or BVwin_05150 or BVwin_05170 or BVwin_15070. KEGG R02569.
- H(+) + [Dihydrolipoyllysine-residue acetyltransferase] S-acetyldihydrolipoyllysine + Thiamine diphosphate ⇌ 2-Hydroxyethyl-ThPP + Enzyme N6-(lipoyl)lysine in the intracellular. R03270 (EC 1.2.4.1), encoded by BVwin_05140 or BVwin_05150 or BVwin_05160 or BVwin_05170 or BVwin_15070. KEGG R03270.
- H(+) + H(+) + pyruvate + Thiamine diphosphate ⇌ CO(2) + 2-Hydroxyethyl-ThPP in the intracellular. pyruvate:thiamin diphosphate acetaldehydetransferase (decarboxylating) (EC 1.2.4.1, 2.2.1.6, 4.1.1.1), encoded by BVwin_05140 or BVwin_05150 or BVwin_06270 or BVwin_05160 or BVwin_05170 or BVwin_15070. KEGG R00014.
- CO(2) + pyruvate + NADPH ⇌ NADP(+) + (S)-malate in the intracellular. (S)-Malate:NADP+ oxidoreductase(oxaloacetate-decarboxylating) (EC 1.1.1.38, 1.1.1.39, 1.1.1.40, 4.1.1.3), encoded by BVwin_00910 or BVwin_08240. KEGG R00216.
- H2O + fumarate(2-) ⇌ (S)-malate in the intracellular. (S)-malate hydro-lyase (fumarate-forming) (EC 4.2.1.2), encoded by BVwin_12440. KEGG R01082.
- H(+) + NADH(2-) + oxaloacetate ⇌ NAD(+) + (S)-malate in the intracellular. (S)-malate:NAD+ oxidoreductase (EC 1.1.1.299, 1.1.1.37, 1.1.1.38), encoded by BVwin_15120. KEGG R00342.
- NAD(+) + (S)-malate ⇌ NADH(2-) + CO(2) + pyruvate in the intracellular. (S)-malate:NAD+ oxidoreductase (decarboxylating) (EC 1.1.1.38, 1.1.1.39, 1.1.1.40, 4.1.1.3), encoded by BVwin_00910 or BVwin_08240. KEGG R00214.
- H(+) + CO(2) + reduced ferredoxin + acetyl-CoA(4-) ⇌ CoA + oxidized ferredoxin + pyruvate in the intracellular. pyruvate:ferredoxin 2-oxidoreductase (CoA-acetylating) (EC 1.2.7.-, 1.2.7.1), encoded by BVwin_05140 or BVwin_05150 or BVwin_05160 or BVwin_05170 or BVwin_15070. KEGG R01196.
- 2 H(+) + pyruvate + 2 ferrocytochrome c ⇌ (S)-lactate + 2 ferricytochrome c in the intracellular. (S)-Lactate:ferricytochrome-c 2-oxidoreductase (EC 1.1.2.3), encoded by BVwin_02440. KEGG R00196.
- H(+) + NADH(2-) + pyruvate ⇌ (S)-lactate + NAD(+) in the intracellular. (S)-Lactate:NAD+ oxidoreductase (EC 1.1.1.27), encoded by BVwin_02440. KEGG R00703.
- pyruvate + (S)-malate ⇌ (S)-lactate + oxaloacetate in the intracellular. (S)-Lactate:oxaloacetate oxidoreductase (EC 1.1.99.7), encoded by BVwin_02440. KEGG R01447.
- H(+) + oxaloacetate + NADPH ⇌ NADP(+) + (S)-malate in the intracellular. (S)-malate:NADP+ oxidoreductase (EC 1.1.1.299, 1.1.1.82), encoded by BVwin_15120. KEGG R00343.
- H(+) + NADH(2-) + Enzyme N6-(lipoyl)lysine ⇌ dihydrolipoylprotein + NAD(+) in the intracellular. enzyme N6-(dihydrolipoyl)lysine:NAD+ oxidoreductase (EC 1.8.1.4), encoded by BVwin_05170 or BVwin_15070 or BVwin_15080 or BVwin_15090 or BVwin_05140 or BVwin_05150 or BVwin_05160. KEGG R07618.
- CoA + pyruvate ⇌ acetyl-CoA(4-) + formate in the intracellular. Acetyl-CoA:formate C-acetyltransferase (EC 1.97.1.4, 2.3.1.54), encoded by BVwin_05140 or BVwin_05150 or BVwin_05160 or BVwin_05170 or BVwin_15070. KEGG R00212.
- CoA + acetate + ATP ⇌ acetyl-CoA(4-) + ADP + phosphate in the intracellular. Acetate:CoA ligase (ADP-forming) (EC 6.2.1.13), encoded by BVwin_13960. KEGG R00229.
- succinate(2-) + Ubiquinone ⇌ Ubiquinol + fumarate(2-) in the intracellular. Succinate:ubiquinone oxidoreductase (EC 1.3.5.1), encoded by BVwin_14290 or BVwin_14300 or BVwin_14310 or BVwin_14320. KEGG R02164.

Genes: BVwin_05140, BVwin_05150, BVwin_06270, BVwin_05160, BVwin_05170, BVwin_15070, BVwin_13680, BVwin_04920, BVwin_15080, BVwin_15090, BVwin_12440, BVwin_15120, BVwin_03560, BVwin_00910, BVwin_08240, BVwin_02440, BVwin_13960, BVwin_00320, BVwin_06710, BVwin_06720, BVwin_14920, BVwin_14290, BVwin_14300, BVwin_14310, BVwin_14320

Subsystem: Pyruvate metabolism